AGORA2 Facklamia hominis CCUG 36813: Terpenoid backbone biosynthesis
Organism: Facklamia hominis CCUG 36813
3 reactions.

- Farnesyl diphosphate + 3 Isopentenyl diphosphate -> all-trans-Hexaprenyl diphosphate + 3 Diphosphate in the cytosol. Hexaprenyl-pyrophosphate-synthase (EC 2.5.1.83), no gene assigned.
- all-trans-Hexaprenyl diphosphate + Isopentenyl diphosphate -> all-trans-Heptaprenyl diphosphate + Diphosphate in the cytosol. trans-hexaprenyltranstransferase (EC 2.5.1.30), no gene assigned.
- all-trans-Heptaprenyl diphosphate + Isopentenyl diphosphate -> all-trans-Octaprenyl diphosphate + Diphosphate in the cytosol. all-trans-Heptaprenyltransferase (EC 2.5.1.90), no gene assigned.